methylaspartate cycle in Prevotella sp.
Subsystem of Prevotella_sp._TF2-5_[PrespTF25_FD]-draft (thh32/MiMiC2), a genome-scale metabolic model of Prevotella sp.. It holds 8 reactions and 6 genes.

- H2O + NAD + L-Glutamate ⇌ H+ + NADH + 2-Oxoglutarate + NH3 in the cytosol. L-Glutamate:NAD+ oxidoreductase (deaminating) (EC 1.4.1.3), encoded by scaffold00001_82929_84125. KEGG R00243; MetaNetX MNXR100085.
- L-methylmalonyl-CoA ⇌ Succinyl-CoA in the cytosol. (R)-Methylmalonyl-CoA CoA-carbonylmutase (EC 5.4.99.2), encoded by scaffold00002_116023_117627 and scaffold00002_114078_115919. KEGG R00833; MetaNetX MNXR101661.
- ATP + H2CO3 + Propionyl-CoA → H+ + ADP + Phosphate + D-methylmalonyl-CoA in the cytosol. Propanoyl-CoA:carbon-dioxide ligase (ADP-forming) (EC 6.4.1.3), encoded by scaffold00009_44109_42538. KEGG R01859; MetaNetX MNXR103100.
- Fumarate + Menaquinol 8 → Succinate + Menaquinone 8 in the cytosol. fumarate reductase (EC 1.3.5.4), encoded by scaffold00003_159390_157828 and scaffold00014_27256_25292.
- Fumarate [cytosol] + mql7 [extracellular space] ⇌ Succinate [cytosol] + Menaquinone 7 [extracellular space]. succinate dehydrogenase (menaquinol 7:0 proton) (EC 1.3.5.4), encoded by scaffold00003_159390_157828 and scaffold00014_27256_25292.
- Fumarate + 2-Demethylmenaquinol 8 → Succinate + 2-Demethylmenaquinone 8 in the cytosol. fumarate reductase (EC 1.3.5.4), encoded by scaffold00003_159390_157828 and scaffold00014_27256_25292.
- Fumarate [cytosol] + methymenaquinol 7 [extracellular space] → Succinate [cytosol] + methylmenaquinone 7 [extracellular space]. succinate dehydrogenase (methylmenaquinol 7: 0proton) (EC 1.3.5.4), encoded by scaffold00003_159390_157828 and scaffold00014_27256_25292.
- 4 H+ + ATP + H2CO3 + Butyryl-CoA → ADP + Phosphate + Ethylmalonyl-CoA in the cytosol. butanoyl-CoA:carbon-dioxide ligase (ADP-forming) (EC 6.4.1.3), encoded by scaffold00009_44109_42538. KEGG R08924; MetaNetX MNXR112415.